Cofactor and Prosthetic Group Biosynthesis in an organism or community that the file does not name
Subsystem of iEint (maureencarey/paradigm), a genome-scale metabolic model of an organism or community that the file does not name. It holds 36 reactions and 10 genes.
The model file names no subsystems; reactions are grouped by the subsystem or pathway that their identifiers have in BiGG, VMH, KEGG or MetaCyc, so a group may be only a fragment of its pathway.

- D-Erythrose 4-phosphate + H2O + Nicotinamide adenine dinucleotide => 4-Phospho-D-erythronate + 2 H+ + Nicotinamide adenine dinucleotide - reduced in the cytoplasm. Erythrose 4-phosphate dehydrogenase (EC 1.2.1.72), no gene assigned.
- ATP + L-Glutamate + TRNA (Glu) => AMP + L-Glutamyl-tRNA(Glu) + Diphosphate in the cytoplasm. Glutamyl-tRNA synthetase (EC 6.1.1.24, 6.1.1.17), no gene assigned.
- ATP + H+ + MoaD Protein with carboxylate => MoaD Protein with bound AMP + Diphosphate in the cytoplasm. Molybdopterin synthase sulfurylase, no gene assigned.
- IscS with bound sulfur + MoaD Protein with bound AMP + Nicotinamide adenine dinucleotide - reduced => AMP + IscS sulfur acceptor protein + MoaD Protein with thiocarboxylate + Nicotinamide adenine dinucleotide in the cytoplasm. MoaD sulfuration (nadh, assumed), no gene assigned.
- L-Cysteine + IscS sulfur acceptor protein => L-Alanine + IscS with bound sulfur in the cytoplasm. ISC Cysteine desulfuration, no gene assigned.
- L-Alanine + Pimeloyl-[acyl-carrier protein] => 8-Amino-7-oxononanoate + Acyl carrier protein + CO2 in the cytoplasm. 8-amino-7-oxononanoate synthase (EC 2.3.1.47), no gene assigned.
- L-Alanine + H+ + Pimeloyl-CoA => 8-Amino-7-oxononanoate + CO2 + Coenzyme A in the cytoplasm. 8-amino-7-oxononanoate synthase (EC 2.3.1.47), no gene assigned.
- L-Alanine + Pyridoxal 5'-phosphate => Pyridoxamine 5'-phosphate + Pyruvate in the cytoplasm. Alanine transaminase, no gene assigned.
- Flavin adenine dinucleotide reduced + 2 Fe2+ + 2 IscS with bound sulfur + IscU scaffold protein => Flavin adenine dinucleotide oxidized + 6 H+ + 2 IscS sulfur acceptor protein + IscU with bound [2Fe-2S] cluster in the cytoplasm. ISC [2Fe-2S] Synthesis, no gene assigned.
- Flavin adenine dinucleotide reduced + 2 Fe2+ + 2 IscS with bound sulfur + IscU with bound [2Fe-2S] cluster => Flavin adenine dinucleotide oxidized + 6 H+ + 2 IscS sulfur acceptor protein + IscU with two bound [2Fe-2S] clusters in the cytoplasm. ISC [2Fe-2S] Synthesis II, no gene assigned.
- Flavin adenine dinucleotide reduced + 2 H+ + IscU with two bound [2Fe-2S] clusters => Flavin adenine dinucleotide oxidized + IscU with bound [4Fe-4S] cluster in the cytoplasm. ISC [4Fe-4S] Reduction, no gene assigned.
- 4 H+ + IscU with bound [4Fe-4S] cluster => [4Fe-4S] iron-sulfur cluster + IscU scaffold protein in the cytoplasm. ISC [4Fe-4S] Transfer, no gene assigned.
- [2Fe-1S] desulfurated iron-sulfur cluster + IscS with bound sulfur + IscU scaffold protein => 4 H+ + IscS sulfur acceptor protein + IscU with bound [2Fe-2S] cluster in the cytoplasm. ISC [2Fe-2S] regeneration, no gene assigned.
- 4 H+ + IscU with bound [2Fe-2S] cluster => [2Fe-2S] iron-sulfur cluster + IscU scaffold protein in the cytoplasm. ISC [2Fe-2S] Transfer, no gene assigned.
- ATP + Dehydroglycine + 1-deoxy-D-xylulose 5-phosphate + H+ + IscS with bound sulfur + Nicotinamide adenine dinucleotide phosphate - reduced => 4-Methyl-5-(2-phosphoethyl)-thiazole + AMP + CO2 + 2 H2O + IscS sulfur acceptor protein + Nicotinamide adenine dinucleotide phosphate + Diphosphate in the cytoplasm. Thiazole phosphate synthesis, no gene assigned.
- ATP + Nicotinamide adenine dinucleotide => ADP + H+ + Nicotinamide adenine dinucleotide phosphate in the cytoplasm. NAD kinase (EC 2.7.1.23), no gene assigned.
- Beta-Alanine + ATP + (R)-Pantoate => AMP + H+ + (R)-Pantothenate + Diphosphate in the cytoplasm. Pantothenate synthase (EC 6.3.2.1), no gene assigned.
- ATP + L-Cysteine + 1-deoxy-D-xylulose 5-phosphate + L-Tyrosine => 4-Hydroxy-benzyl alcohol + 4-Methyl-5-(2-phosphoethyl)-thiazole + L-Alanine + AMP + CO2 + H2O + H+ + Diphosphate in the cytoplasm. Thiazole phosphate synthesis, no gene assigned.
- H+ + Nicotinamide adenine dinucleotide phosphate - reduced + Riboflavin C17H20N4O6 => Nicotinamide adenine dinucleotide phosphate + Reduced riboflavin in the cytoplasm. Flavin reductase (EC 1.5.1.30, 1.5.1.41), no gene assigned.
- FMN + H+ + Nicotinamide adenine dinucleotide phosphate - reduced => Reduced FMN + Nicotinamide adenine dinucleotide phosphate in the cytoplasm. FMN reductase (EC 1.5.1.38, 1.5.1.39, 1.5.1.-), no gene assigned.
- Isopentenyl diphosphate => Dimethylallyl diphosphate in the cytoplasm. Isopentenyl-diphosphate D-isomerase (EC 5.3.3.2), no gene assigned.
- Dimethylallyl diphosphate + Isopentenyl diphosphate => Geranyl diphosphate + Diphosphate in the cytoplasm. Dimethylallyltranstransferase (EC 2.5.1.1), no gene assigned.
- Geranyl diphosphate + Isopentenyl diphosphate => Farnesyl diphosphate + Diphosphate in the cytoplasm. Geranyltranstransferase (EC 2.5.1.10), no gene assigned.
- Farnesyl diphosphate + 8 Isopentenyl diphosphate => 8 Diphosphate + Undecaprenyl diphosphate in the cytoplasm. Undecaprenyl diphosphate synthase (EC 2.5.1.31), no gene assigned.
- D-Alanine + Pyridoxal 5'-phosphate => Pyridoxamine 5'-phosphate + Pyruvate in the cytoplasm. D-alanine transaminase, no gene assigned.
- 7,8-Dihydrofolate + H+ + Nicotinamide adenine dinucleotide phosphate - reduced => Nicotinamide adenine dinucleotide phosphate + 5,6,7,8-Tetrahydrofolate in the cytoplasm. Dihydrofolate reductase (EC 1.5.1.3), no gene assigned.
- Flavin adenine dinucleotide oxidized + H+ + Nicotinamide adenine dinucleotide phosphate - reduced => Flavin adenine dinucleotide reduced + Nicotinamide adenine dinucleotide phosphate in the cytoplasm. FAD reductase (EC 1.5.1.30, 1.5.1.45), no gene assigned.
- 2-Demethylmenaquinol 8 + S-Adenosyl-L-methionine => S-Adenosyl-L-homocysteine + H+ + Menaquinol 8 in the cytoplasm. S-adenosylmethione:2-demthylmenaquinole methyltransferase (menaquinone 8) (EC 2.1.1.163), no gene assigned.
- 2-Amino-4-hydroxy-6-(erythro-1,2,3-trihydroxypropyl)dihydropteridine triphosphate + H2O => Dihydroneopterin monophosphate + H+ + Diphosphate in the cytoplasm. Dihydroneopterin triphosphate pyrophosphatase (EC 3.6.1.67), no gene assigned.
- Dihydroneopterin monophosphate + H2O => Dihydroneopterin + Phosphate in the cytoplasm. Dihydroneopterin monophosphate dephosphorylase (EC 3.6.1.-), no gene assigned.
- H2O + Nicotinamide adenine dinucleotide => AMP + 2 H+ + NMN in the cytoplasm. NAD diphosphatase (EC 3.6.1.22, 3.6.1.9), no gene assigned.
- H2O + Thiamine diphosphate => H+ + Phosphate + Thiamin monophosphate in the cytoplasm. Thiamin pyrophosphatase (EC 3.6.1.-, 3.6.1.15), encoded by Eint_011110 or Eint_040970 or Eint_070060 or Eint_071150 or Eint_100100.
- Oxidized glutathione + H+ + Nicotinamide adenine dinucleotide phosphate - reduced => 2 Reduced glutathione + Nicotinamide adenine dinucleotide phosphate in the cytoplasm. Glutathione oxidoreductase (EC 1.8.1.7), encoded by Eint_081360 or Eint_091330.
- Formaldehyde + Reduced glutathione => Hydroxymethylglutathione in the cytoplasm. Formaldehyde glutathione ligase (spontaneous) (EC 4.4.1.22), encoded by Eint_080780.
- D-biotin d-sulfoxide + H+ + Nicotinamide adenine dinucleotide phosphate - reduced => Biotin + H2O + Nicotinamide adenine dinucleotide phosphate in the cytoplasm. Biotin sulfoxide reductase (EC 1.-.-.-), encoded by Eint_100500.
- ATP + Dephospho-CoA => ADP + Coenzyme A + H+ in the cytoplasm. Dephospho-CoA kinase (EC 2.7.1.24), encoded by Eint_110120.